Cysteine and methionine metabolism in Geobacillus thermodenitrificans (strain NG80-2)
Subsystem of Path2Models BMID000000141494, a genome-scale metabolic model of Geobacillus thermodenitrificans (strain NG80-2). It holds 47 reactions and 65 genes.
The model assigns no subsystems; reactions are grouped by the KEGG pathway of their KEGG reaction, so a group may be only a fragment of its pathway. Arrows are two-way because the pipeline did not curate directions.

1. ATP:L-aspartate 4-phosphotransferase (MNXR861_i), EC 2.7.2.4
   ATP + L-aspartate(1-) <=> 4-phosphonato-L-aspartic acid(2-) + ADP  (intracellular)
   Genes: GTNG_1130 or GTNG_3114 or MetaCyc_GIXT_1200_MONOMER or MetaCyc_GIXT_3210_MONOMER

2. L-Aspartate-4-semialdehyde:NADP+ oxidoreductase (phosphorylating) (MNXR832_i), EC 1.2.1.11
   H(+) + 4-phosphonato-L-aspartic acid(2-) + NADPH <=> L-aspartate 4-semialdehyde + NADP(+) + phosphate  (intracellular)
   Genes: GTNG_1129 or MetaCyc_GIXT_1199_MONOMER

3. L-Homoserine:NAD+ oxidoreductase (MNXR3044_i), EC 1.1.1.3
   H(+) + NADH(2-) + L-aspartate 4-semialdehyde <=> L-homoserine zwitterion + NAD(+)  (intracellular)
   Genes: GTNG_2268 or GTNG_2914

4. L-homoserine:NADP+ oxidoreductase (MNXR3045_i), EC 1.1.1.3
   H(+) + L-aspartate 4-semialdehyde + NADPH <=> L-homoserine zwitterion + NADP(+)  (intracellular)
   Genes: GTNG_2268 or GTNG_2914 or MetaCyc_GIXT_2346_MONOMER or MetaCyc_GIXT_3009_MONOMER

5. Succinyl-CoA:L-homoserine O-succinyltransferase (MNXR3051_i), EC 2.3.1.46
   CoA + O-succinyl-L-homoserinate(1-) <=> L-homoserine zwitterion + succinyl-CoA(5-)  (intracellular)
   Genes: GTNG_1680

6. Acetyl-CoA:L-homoserine O-acetyltransferase (MNXR3046_i), EC 2.3.1.31
   CoA + O-acetyl-L-homoserine zwitterion <=> acetyl-CoA(4-) + L-homoserine zwitterion  (intracellular)

7. acetyl-CoA:L-serine O-acetyltransferase (MNXR4808_i), EC 2.3.1.30
   CoA + O-acetyl-L-serine zwitterion <=> acetyl-CoA(4-) + L-serine  (intracellular)
   Genes: GTNG_0084 or MetaCyc_GIXT_108_MONOMER

8. L-Serine hydro-lyase (MNXR4815_i), EC 4.3.1.17
   2-aminoacrylic acid + H2O <=> L-serine  (intracellular)
   Genes: GTNG_1036 or GTNG_1037

9. L-serine hydro-lyase (adding homocysteine; L-cystathionine-forming) (MNXR1363_i), EC 4.2.1.22
   H2O + L-cystathionine dizwitterion <=> homocysteine zwitterion + L-serine  (intracellular)
   Genes: MetaCyc_GIXT_1445_MONOMER

10. 5-Methyltetrahydrofolate:L-homocysteine S-methyltransferase (MNXR3495_i), EC 2.1.1.13, 2.1.1.14
   L-methionine zwitterion + (6S)-5,6,7,8-tetrahydrofolate <=> homocysteine zwitterion + 5-methyltetrahydrofolate(2-)  (intracellular)
   Genes: GTNG_0621 or GTNG_0622 or MetaCyc_GIXT_693_MONOMER

11. L-cystathionine L-homocysteine-lyase (deaminating; pyruvate-forming) (MNXR1361_i), EC 4.4.1.8
   H2O + L-cystathionine dizwitterion <=> homocysteine zwitterion + NH4(+) + pyruvate  (intracellular)
   Genes: GTNG_0746 or GTNG_2473 or GTNG_2883 or MetaCyc_GIXT_817_MONOMER or MetaCyc_GIXT_2550_MONOMER

12. S-Adenosyl-L-methionine:L-homocysteine S-methyltransferase (MNXR2929_i), EC 2.1.1.-, 2.1.1.10
   H(+) + S-adenosyl-L-homocysteine + L-methionine zwitterion <=> homocysteine zwitterion + S-adenosyl-L-methionine  (intracellular)
   Genes: GTNG_0622 or GTNG_0621

13. S-adenosyl-L-methionine carboxy-lyase [(5-deoxy-5-adenosyl)(3-aminopropyl)methylsulfonium-forming] (MNXR484_i), EC 4.1.1.50
   H(+) + S-adenosyl-L-methionine <=> CO(2) + S-adenosylmethioninaminium  (intracellular)
   Genes: GTNG_1253 or GTNG_2649 or MetaCyc_GIXT_1325_MONOMER or MetaCyc_GIXT_2726_MONOMER

14. S-adenosylmethioninamine:putrescine 3-aminopropyltransferase (MNXR4892_i), EC 2.5.1.16
   H(+) + spermidine(3+) + 5'-S-methyl-5'-thioadenosine <=> putrescine + S-adenosylmethioninaminium  (intracellular)
   Genes: GTNG_1637 or GTNG_3350 or MetaCyc_GIXT_3442_MONOMER

15. S-adenosylmethioninamine:spermidine 3-aminopropyltransferase (MNXR4895_i), EC 2.5.1.16, 2.5.1.22
   H(+) + 5'-S-methyl-5'-thioadenosine + spermine(4+) <=> spermidine(3+) + S-adenosylmethioninaminium  (intracellular)
   Genes: GTNG_1637 or GTNG_3350

16. ATP:L-methionine S-adenosyltransferase (MNXR3487_i), EC 2.5.1.6
   H2O + ATP + L-methionine zwitterion <=> diphosphate(3-) + S-adenosyl-L-methionine + phosphate  (intracellular)
   Genes: GTNG_2750 or MetaCyc_GIXT_2827_MONOMER

17. S-(5-deoxy-D-ribos-5-yl)-L-homocysteine homocysteine-lyase [(4S)-4,5-dihydroxypentan-2,3-dione-forming] (MNXR4623_i), EC 4.4.1.21
   homocysteine zwitterion + (S)-4,5-dihydroxypentane-2,3-dione <=> S-(5-deoxy-D-ribos-5-yl)-L-homocysteine zwitterion  (intracellular)
   Genes: GTNG_2762 or MetaCyc_GIXT_2839_MONOMER

18. S-Adenosyl-L-homocysteine homocysteinylribohydrolase (MNXR579_i), EC 3.2.2.9
   adenine + S-(5-deoxy-D-ribos-5-yl)-L-homocysteine zwitterion <=> S-adenosyl-L-homocysteine + H2O  (intracellular)
   Genes: GTNG_2475 or MetaCyc_GIXT_2552_MONOMER

19. O4-succinyl-L-homoserine:hydrogen sulfide S-(3-amino-3-carboxypropyl)transferase (MNXR32404_i), EC 2.5.1.-, 2.5.1.48, 4.2.99.9
   O-succinyl-L-homoserinate(1-) + hydrogen sulfide <=> homocysteine zwitterion + succinate(2-)  (intracellular)
   Genes: GTNG_0745 or GTNG_2270

20. O-acetyl-L-homoserine acetate-lyase (L-homocysteine forming) (MNXR14935_i), EC 2.5.1.49
   H(+) + thioredoxin + trioxidosulfanidosulfate(1-) + O-acetyl-L-homoserine zwitterion <=> homocysteine zwitterion + thioredoxin disulfide + acetate + HSO(3)(-)  (intracellular)
   Genes: GTNG_0745 or GTNG_2270 or GTNG_0264

21. O3-acetyl-L-serine:hydrogen-sulfide 2-amino-2-carboxyethyltransferase (MNXR30965_i), EC 2.5.1.47, 2.5.1.49, 2.5.1.65, 4.2.99.8
   acetate + L-cysteine zwitterion <=> O-acetyl-L-serine zwitterion + hydrogen sulfide  (intracellular)
   Genes: GTNG_0065 or GTNG_1373 or GTNG_2474 or MetaCyc_GIXT_77_MONOMER or MetaCyc_GIXT_1445_MONOMER

22. O3-Acetyl-L-serine acetate-lyase (adding hydrogen sulfide) (MNXR1354_i), EC 2.5.1.47, 2.5.1.48
   H(+) + S-sulfo-L-cysteine + acetate <=> trioxidosulfanidosulfate(1-) + O-acetyl-L-serine zwitterion  (intracellular)
   Genes: MetaCyc_GIXT_77_MONOMER or MetaCyc_GIXT_1445_MONOMER

23. 3-Mercaptopyruvate:cyanide sulfurtransferase (MNXR5885_i), EC 2.8.1.2
   pyruvate + trioxidosulfanidosulfate(1-) <=> 3-mercaptopyruvate + HSO(3)(-)  (intracellular)
   Genes: GTNG_1406

24. L-cysteine:2-oxoglutarate aminotransferase (MNXR1357_i), EC 2.6.1.1
   2-oxoglutarate + L-cysteine zwitterion <=> 3-mercaptopyruvate + glutamate(1-)  (intracellular)
   Genes: GTNG_2107

25. 3-Mercaptolactate:NAD+ oxidoreductase (MNXR31849_i), EC 1.1.1.27
   H(+) + NADH(2-) + 3-mercaptopyruvate <=> NAD(+) + 3-Mercaptolactate  (intracellular)
   Genes: GTNG_0487

26. L-Cysteine:2-oxoglutarate aminotransferase (MNXR30967_i), EC 2.6.1.1, 2.6.1.3
   2-oxoglutarate + L-cysteine zwitterion <=> 3-mercaptopyruvate + L-glutamate  (intracellular)
   Genes: GTNG_2107

27. R07396 (MNXR32571_i), EC 2.6.1.2, 2.6.1.42, 2.6.1.5, 2.6.1.57, 2.6.1.6, 2.6.1.73
   4-methylthio-2-oxobutanoate + L-glutamate <=> 2-oxoglutarate + L-methionine zwitterion  (intracellular)
   Genes: GTNG_0840

28. L-cysteate:2-oxoglutarate aminotransferase (MNXR31786_i), EC 2.6.1.1
   2-oxoglutarate + L-cysteate(1-) <=> 3-sulfonatopyruvate(2-) + L-glutamate  (intracellular)
   Genes: GTNG_2107 or MetaCyc_GIXT_395_MONOMER or MetaCyc_GIXT_1753_MONOMER or MetaCyc_GIXT_2186_MONOMER

29. 3-sulfino-L-alanine:2-oxoglutarate aminotransferase (MNXR54915_i), EC 2.6.1.-, 2.6.1.1
   2-oxoglutarate + 3-sulfino-L-alanine <=> 3-sulfinyl-pyruvate + L-glutamate  (intracellular)
   Genes: GTNG_2107

30. L-Methionine:oxygen oxidoreductase (deaminating) (MNXR10201_i), EC 1.4.3.2
   H2O + dioxygen + L-methionine zwitterion <=> NH4(+) + hydrogen peroxide + 4-methylthio-2-oxobutanoate  (intracellular)
   Genes: GTNG_0840

31. 1,2-dihydroxy-5-(methylthio)pent-1-en-3-one:oxygen oxidoreductase (formate-forming) (MNXR57228_i), EC 1.13.11.54
   H(+) + 4-methylthio-2-oxobutanoate + formate <=> dioxygen + 1,2-dihydroxy-3-keto-5-methylthiopentene  (intracellular)
   Genes: GTNG_0844

32. 2-hydroxy-5-(methylthio)-3-oxopent-1-enyl phosphate phosphohydrolase (MNXR57244_i), EC 3.1.3.77, 3.1.3.87
   H2O + 5-(methylsulfanyl)-2,3-dioxopentyl phosphate(2-) <=> H(+) + 1,2-dihydroxy-3-keto-5-methylthiopentene + phosphate  (intracellular)
   Genes: GTNG_0842 or MetaCyc_GIXT_914_MONOMER

33. 1,2-dihydroxy-5-(methylthio)pent-1-en-3-one:oxygen oxidoreductase (formate- and CO-forming) (MNXR60401_i), EC 1.13.11.53
   H(+) + dioxygen + 1,2-dihydroxy-3-keto-5-methylthiopentene <=> H(+) + 3-(methylthio)propionate + carbon monoxide(1+) + formate  (intracellular)
   Genes: GTNG_0844

34. L-Cystine L-Cysteine-lyase (deaminating) (MNXR1351_i), EC 4.4.1.1, 4.4.1.8
   H2O + L-cystine zwitterion <=> NH4(+) + pyruvate + 3-disulfanyl-L-alanine zwitterion  (intracellular)
   Genes: GTNG_0746 or GTNG_2473 or GTNG_2883

35. L-Cysteine hydrogen-sulfide-lyase (deaminating; pyruvate-forming) (MNXR32753_i), EC 4.1.99.1, 4.4.1.1, 4.4.1.8
   H2O + L-cysteine zwitterion <=> H(+) + NH4(+) + pyruvate + hydrogen sulfide  (intracellular)
   Genes: GTNG_0746 or GTNG_2473 or GTNG_2883 or MetaCyc_GIXT_2776_MONOMER

36. O-acetyl-L-homoserine:hydrogen sulfide S-(3-amino-3-carboxypropyl)transferase (MNXR30666_i), EC 2.5.1.49, 4.2.99.10, 4.2.99.8
   O-acetyl-L-homoserine zwitterion + hydrogen sulfide <=> homocysteine zwitterion + acetate  (intracellular)
   Genes: GTNG_0264 or GTNG_0745 or GTNG_2270 or MetaCyc_GIXT_313_MONOMER

37. O-Acetyl-L-homoserine succinate-lyase (adding cysteine) (MNXR3488_i), EC 2.5.1.48, 2.5.1.49, 4.2.99.9
   H(+) + acetate + L-cystathionine dizwitterion <=> L-cysteine zwitterion + O-acetyl-L-homoserine zwitterion  (intracellular)
   Genes: GTNG_0745 or GTNG_2270 or MetaCyc_GIXT_816_MONOMER

38. O-Succinyl-L-homoserine succinate-lyase (adding cysteine) (MNXR4843_i), EC 2.5.1.48, 4.2.99.9
   H(+) + succinate(2-) + L-cystathionine dizwitterion <=> L-cysteine zwitterion + O-succinyl-L-homoserinate(1-)  (intracellular)
   Genes: GTNG_0745 or GTNG_2270 or MetaCyc_GIXT_816_MONOMER or MetaCyc_GIXT_2348_MONOMER

39. L-cystathionine cysteine-lyase (deaminating; 2-oxobutanoate-forming) (MNXR1358_i), EC 4.4.1.1
   H2O + L-cystathionine dizwitterion <=> NH4(+) + 2-oxobutanoate + L-cysteine zwitterion  (intracellular)
   Genes: MetaCyc_GIXT_2776_MONOMER

40. O-Succinyl-L-homoserine succinate-lyase (deaminating; 2-oxobutanoate-forming) (MNXR4845_i), EC 2.5.1.48, 4.2.99.9
   H(+) + H2O + O-succinyl-L-homoserinate(1-) <=> 2 H(+) + NH4(+) + 2-oxobutanoate + succinate(2-)  (intracellular)
   Genes: GTNG_0745 or GTNG_2270 or MetaCyc_GIXT_816_MONOMER or MetaCyc_GIXT_2348_MONOMER

41. Trimethylaminoacetate:L-homosysteine S-methyltransferase (MNXR949_i), EC 2.1.1.5
   homocysteine zwitterion + betaine <=> N,N-dimethylglycine zwitterion + L-methionine zwitterion  (intracellular)
   Genes: GTNG_0621 or GTNG_0622

42. 5-Methyltetrahydropteroyltri-L-glutamate:L-homocysteine S-methyltransferase (MNXR7613_i), EC 2.1.1.14
   homocysteine zwitterion + 5-methyltetrahydropteroyltri-L-glutamate(4-) <=> tetrahydropteroyltri-L-glutamate(4-) + L-methionine zwitterion  (intracellular)
   Genes: GTNG_0621 or GTNG_0622

43. 5-Methylthio-5-deoxy-D-ribose-1-phosphate ketol-isomerase (MNXR3650_i), EC 5.3.1.23
   S-methyl-5-thio-alpha-D-ribose 1-phosphate(2-) <=> S-methyl-5-thio-D-ribulose 1-phosphate(2-)  (intracellular)
   Genes: GTNG_0837 or MetaCyc_GIXT_909_MONOMER

44. S-methyl-5-thio-D-ribulose-1-phosphate hydro-lyase (MNXR3469_i), EC 4.2.1.109
   H2O + 5-(methylsulfanyl)-2,3-dioxopentyl phosphate(2-) <=> S-methyl-5-thio-D-ribulose 1-phosphate(2-)  (intracellular)
   Genes: GTNG_0843 or MetaCyc_GIXT_915_MONOMER

45. ATP:S5-methyl-5-thio-D-ribose 1-phosphotransferase (MNXR55736_i), EC 2.7.1.100
   H(+) + S-methyl-5-thio-alpha-D-ribose 1-phosphate(2-) + ADP <=> ATP + 5-S-methyl-5-thio-alpha-D-ribofuranose  (intracellular)
   Genes: GTNG_0838 or MetaCyc_GIXT_910_MONOMER

46. Methylthioadenosine methylthioribohydrolase (MNXR55735_i), EC 3.2.2.16, 3.2.2.9
   adenine + 5-S-methyl-5-thio-alpha-D-ribofuranose <=> 5'-S-methyl-5'-thioadenosine + H2O  (intracellular)
   Genes: GTNG_2475 or MetaCyc_GIXT_2552_MONOMER

47. 2,3-diketo-5-methylthiopentyl-1-phosphate keto---enol-isomerase (MNXR8764_i), EC 3.1.3.77, 5.3.2.-, 5.3.2.5
   5-(methylsulfanyl)-2,3-dioxopentyl phosphate(2-) <=> 5-(methylsulfanyl)-2,3-dioxopentyl phosphate(2-)  (intracellular)
   Genes: GTNG_0841